Listeria_monocytogenes_SLCC_2378 (opencobra/cobratoolbox): Pyrimidine catabolism
Organism: Listeria monocytogenes
11 reactions and 5 genes.

1. dCMP deaminase (DCMPDA), EC 3.5.4.12
   H2O + H+ + dCMP <=> Ammonium + dUMP  (cytosol)
   Genes: 879088.6.peg.1505

2. 5'-nucleotidase (dUMP) (NTD1), EC 3.1.3.5, 3.1.3.89
   H2O + dUMP => phosphate + Deoxyuridine  (cytosol)
   Genes: 879088.6.peg.149

3. dUTP diphosphatase (DUTPDP), EC 3.6.1.-, 3.6.1.23, 3.6.1.9
   H2O + dUTP => H+ + Diphosphate + dUMP  (cytosol)
   Genes: 879088.6.peg.1715

4. 5'-nucleotidase (UMP) (NTD2), EC 3.1.3.5
   H2O + UMP => phosphate + Uridine  (cytosol)
   Genes: 879088.6.peg.149

5. pyrimidine-nucleoside phosphorylase (uracil) (PYNP2r), EC 2.4.2.2, 2.4.2.3
   phosphate + Uridine <=> uracil + alpha-D-Ribose 1-phosphate  (cytosol)
   Genes: 879088.6.peg.2012

6. pyrimidine nucleoside phosphorylase cytosine (PYNP1r)
   cytosine + alpha-D-Ribose 1-phosphate <=> phosphate + Cytidine  (cytosol)
   Genes: 879088.6.peg.2012

7. cytidine deaminase (CYTD), EC 3.5.4.5
   H2O + H+ + Cytidine => Ammonium + Uridine  (cytosol)
   Genes: 879088.6.peg.1484

8. 5'-nucleotidase (dCMP) (NTD3), EC 3.1.3.5, 3.1.3.89
   H2O + dCMP => phosphate + Deoxycytidine  (cytosol)
   Genes: 879088.6.peg.149

9. deoxycytidine deaminase (DCYTD), EC 3.5.4.5
   H2O + H+ + Deoxycytidine => Ammonium + Deoxyuridine  (cytosol)
   Genes: 879088.6.peg.1484

10. 5'-nucleotidase (CMP) (NTD4), EC 3.1.3.5, 3.1.3.91
   H2O + CMP => phosphate + Cytidine  (cytosol)
   Genes: 879088.6.peg.149

11. 5'-nucleotidase (dTMP) (NTD5), EC 3.1.3.35, 3.1.3.5, 3.1.3.89
   H2O + dTMP => phosphate + Thymidine  (cytosol)
   Genes: 879088.6.peg.149

Genes: 879088.6.peg.1484, 879088.6.peg.1505, 879088.6.peg.1715, 879088.6.peg.149, 879088.6.peg.2012